158879.11 (emmamglass/PATHGENN): Amino sugar and nucleotide sugar metabolism
Organism: Staphylococcus aureus subsp. aureus N315
18 reactions and 23 genes.
The model file names no subsystems; reactions are grouped by the subsystem or pathway that their identifiers have in BiGG, VMH, KEGG or MetaCyc, so a group may be only a fragment of its pathway.
Gene identifiers with a prefix, such as sau:SA1255, appear to be sequence matches in KEGG and can belong to other species.

reaction | equation | compartment | EC | gene rule | PMID
Protein-N(pai)-phosphohistidine:sugar N(pai)-phosphotransferase | N-Acetylmuramate + Protein N-pros-phosphohistidine <=> Protein histidine + 2-acetamido-3-O-[(1R)-1-carboxylatoethyl]-2-deoxy-6-O-phosphonato-beta-D-glucopyranose | cytosol | 2.7.1.69 | sau:SA1255 or vhl:BME96_14850 | -
Protein-N(pai)-phosphohistidine:sugar N(pai)-phosphotransferase | N-Acetyl-beta-D-glucosamine + Protein N-pros-phosphohistidine <=> N-Acetyl-D-glucosamine 6-phosphate + Protein histidine | cytosol | 2.7.1.69 | sau:SA1547 | -
N-Acetylmuramate 6-Phosphate Hydro-Lyase (N-Acetyl-D-Glucosamine 6-Phosphate Forming) | 2-acetamido-3-O-[(1R)-1-carboxylatoethyl]-2-deoxy-6-O-phosphonato-beta-D-glucopyranose + H2O <=> N-Acetyl-D-glucosamine 6-phosphate + D-Lactate | cytosol | 4.2.1.126 | sah:SaurJH1_0181 | -
N-Acetyl-D-glucosamine 6-phosphate 2-epimerase | N-Acetyl-D-glucosamine 6-phosphate <=> N-Acetylmannosamine 6-phosphate | cytosol | 5.1.3.9 | sau:SA0307 | -
N-Acetyl-D-glucosamine-6-phosphate amidohydrolase | H2O + N-Acetyl-D-glucosamine 6-phosphate <=> Acetate + D-Glucosamine phosphate | cytosol | 3.5.1.25 | sau:SA0656 | -
Glucosamine-Phosphate N-Acetyltransferase | Acetyl-CoA + D-Glucosamine phosphate => CoA + H+ + N-Acetyl-D-glucosamine 6-phosphate | cytosol | 2.3.1.4 | nmr:Nmar_0540 | -
Phosphoglucosamine Mutase | D-Glucosamine phosphate <=> D-Glucosamine1-phosphate | cytosol | 5.4.2.10 | sau:SA1965 | -
Glucosamine-1-Phosphate N-Acetyltransferase | Acetyl-CoA + D-Glucosamine1-phosphate => CoA + H+ + N-Acetyl-D-glucosamine1-phosphate | cytosol | 2.3.1.157 | sau:SA0457 | -
Udp-N-Acetylglucosamine Diphosphorylase | N-Acetyl-D-glucosamine1-phosphate + UTP <=> PPi + UDP-N-acetylglucosamine | cytosol | 2.7.7.23 | pmq:PM3016_6624 or sau:SA0457 | -
Phosphoenolpyruvate:Udp-N-Acetyl-D-Glucosamine 1-Carboxyvinyl-Transferase | UDP-N-acetylglucosamine + Phosphoenolpyruvate => UDP-N-acetylglucosamine enolpyruvate + Phosphate | cytosol | 2.5.1.7 | sau:SA1926 or sau:SA1902 | -
UDP-N-acetylmuramate:NADP+ oxidoreductase | NADP + UDP-MurNAc <=> NADPH + H+ + UDP-N-acetylglucosamine enolpyruvate | cytosol | 1.1.1.158, 1.3.1.98 | sau:SA0693 | -
UDP-N-acetylmuramate:NADP+ oxidoreductase | UDP-MurNAc + NAD <=> NADH + H+ + UDP-N-acetylglucosamine enolpyruvate | cytosol | 1.1.1.158, 1.3.1.98 | sau:SA0693 | -
UDP-N-acetyl-D-glucosamine 2-epimerase | UDP-N-acetylglucosamine <=> UDP-N-acetyl-D-mannosamine | cytosol | 5.1.3.14 | sah:SaurJH1_0155 or aem:CK911_10465 or sah:SaurJH1_2185 | -
UDP-N-acetyl-D-mannosamine:NAD+ 1-oxidoreductase | H2O + 2 NAD + UDP-N-acetyl-D-mannosamine <=> UDP-N-acetyl-D-mannosaminouronate + 2 NADH + 3 H+ | cytosol | 1.1.1.-, 1.1.1.336 | sau:SA0158 | -
Udp-N-Acetylglucosamine Hydro-Lyase (Inverting; Udp-2-Acetamido-2,6-Dideoxy-Beta-L-Arabino-Hexos-4-Ulose-Forming) | UDP-N-acetylglucosamine => UDP-2-acetamido-2,6-dideoxy-beta-L-arabino-4-hexulose + H2O | cytosol | 4.2.1.115 | gah:GAH_01467 or sau:SA0148 | -
D-Glucosamine-6-Phosphate Aminohydrolase (Ketol Isomerizing) | H2O + D-Glucosamine phosphate <=> NH3 + 6-O-phosphonato-beta-D-fructofuranose | cytosol | 3.5.99.6 | sbac:BVH56_02370 or sau:SA0527 | -
Udp-4-Deoxy-4-Formamido-L-Arabinose:Undecaprenyl-Phosphate 4-Deoxy-4-Formamido-L-Arabinosyltransferase | Undecaprenylphosphate + UDP-L-Ara4FN + H+ <=> Undecaprenyl phosphate alpha-L-Ara4FN + UDP | cytosol | 2.4.2.-, 2.7.8.30 | dav:DESACE_07045 | -
N-Acetylneuraminate pyruvate-lyase (N-acetyl-D-mannosamine-forming) | 5-acetamido-3,5-dideoxy-D-glycero-beta-D-galacto-non-2-ulopyranosonate <=> N-Acetyl-D-mannosamine + Pyruvate | cytosol | 4.1.3.3 | sau:SA0304 | -